Phosphatidylcholine Biosynthesis PC(24:1(15Z)/20:4(5Z,8Z,11Z,14Z)) (SMP0166816)

Organism: Rattus norvegicus
Category: Metabolite Pathway / Metabolic

Summary:
Phosphatidylcholines (PC) are a class of phospholipids that incorporate a phosphocholine headgroup into a diacylglycerol backbone. They are the most abundant phospholipid in eukaryotic cell membranes and has both structural and signalling roles. In eukaryotes, there exist two phosphatidylcholine biosynthesis pathways: the Kennedy pathway and the methylation pathway. The Kennedy pathway begins with the direct phosphorylation of free choline into phosphocholine followed by conversion into CDP-choline and subsequently phosphatidylcholine. It is the major synthesis route in animals. The methylation pathway involves the 3 successive methylations of phosphatidylethanolamine to form phosphatidylcholine. The first reaction of the Kennedy pathway involves the cytosol-localized enzyme choline/ethanolamine kinase catalyzing the conversion of choline into phosphocholine. Second, choline-phosphate cytidylyltransferase, localized to the endoplasmic reticulum membrane, catalyzes the conversion of phosphocholine to CDP-choline. Last, choline/ethanolaminephosphotransferase catalyzes phosphatidylcholine biosynthesis from CDP-choline. It requires either magnesium or manganese ions as cofactors. A parallel Kennedy pathway forms phosphatidylethanolamine from ethanolamine - the only difference being a different enzyme, ethanolamine-phosphate cytidylyltransferase, catalyzing the second step. Phosphatidylethanolamine is also synthesized from phosphatidylserine in the mitochondrial membrane by phosphatidylserine decarboxylase. Phosphatidylethanolamine funnels into the methylation pathway in which phosphatidylethanolamine N-methyltransferase (PEMT) then catalyzes three sequential N-methylation steps to convert phosphatidylethanolamine to phosphatidylcholine. PEMT uses S-adenosyl-L-methionine as a methyl donor.

Reactions among these elements:
1. Ethanolamine + Adenosine triphosphate => O-Phosphoethanolamine + Adenosine diphosphate + Hydrogen Ion; catalysed by Choline/ethanolamine kinase (Chka)
2. Cytidine triphosphate + O-Phosphoethanolamine => Pyrophosphate + CDP-ethanolamine; catalysed by Ethanolamine-phosphate cytidylyltransferase (Pcyt2)
3. CDP-ethanolamine + DG(24:1(15Z)/20:4(5Z,8Z,11Z,14Z)/0:0) => Cytidine monophosphate + PE(24:1(15Z)/20:4(5Z,8Z,11Z,14Z)); catalysed by Choline/ethanolaminephosphotransferase
4. S-Adenosylmethionine + PE(24:1(15Z)/20:4(5Z,8Z,11Z,14Z)) => S-Adenosylhomocysteine + PE-NMe(24:1(15Z)/20:4(5Z,8Z,11Z,14Z)); catalysed by Phosphatidylethanolamine N-methyltransferase
5. PE-NMe(24:1(15Z)/20:4(5Z,8Z,11Z,14Z)) + S-Adenosylmethionine => PE-NMe2(24:1(15Z)/20:4(5Z,8Z,11Z,14Z)) + S-Adenosylhomocysteine; catalysed by Phosphatidylethanolamine N-methyltransferase
6. S-Adenosylmethionine + PE-NMe2(24:1(15Z)/20:4(5Z,8Z,11Z,14Z)) => S-Adenosylhomocysteine + PC(24:1(15Z)/20:4(5Z,8Z,11Z,14Z)); catalysed by Phosphatidylethanolamine N-methyltransferase
7. Choline + Adenosine triphosphate => Phosphorylcholine + Adenosine diphosphate; catalysed by Choline/ethanolamine kinase (Chka)
8. Phosphorylcholine + Cytidine triphosphate + Hydrogen Ion => CDP-Choline + Pyrophosphate; catalysed by Choline-phosphate cytidylyltransferase (Pcyt1a)
9. CDP-Choline + DG(24:1(15Z)/20:4(5Z,8Z,11Z,14Z)/0:0) => Cytidine monophosphate + Hydrogen Ion + PC(24:1(15Z)/20:4(5Z,8Z,11Z,14Z)); catalysed by Choline/ethanolaminephosphotransferase
10. Phosphorylcholine => CDP-Choline; catalysed by Choline-phosphate cytidylyltransferase A (Pcyt2)
11. PS(24:1(15Z)/20:4(5Z,8Z,11Z,14Z)) => PE(24:1(15Z)/20:4(5Z,8Z,11Z,14Z)) + Carbon dioxide; catalysed by Phosphatidylserine decarboxylase

Proteins:
Ethanolamine-phosphate cytidylyltransferase (Pcyt2, Q6AZ30); Ethanolamine-phosphate cytidylyltransferase (Pcyt2, O88637); Phosphatidylethanolamine N-methyltransferase (Pemt, Q08388); Phosphatidylethanolamine N-methyltransferase (Pemt, Q5BK89); Choline-phosphate cytidylyltransferase; Choline/ethanolamine kinase; Choline/EthanolaminePhosphoTransferase

Genes in the diagram:
Pcyt1b, Etnk2, Selenoi, Pisd

Metabolites:
Adenosine diphosphate; Adenosine triphosphate; Carbon dioxide; CDP-Choline; CDP-ethanolamine; Choline; Cytidine monophosphate; Cytidine triphosphate; DG(24:1(15Z)/20:4(5Z,8Z,11Z,14Z)/0:0); Ethanolamine; Hydrogen Ion; O-Phosphoethanolamine; PC(24:1(15Z)/20:4(5Z,8Z,11Z,14Z)); PE(24:1(15Z)/20:4(5Z,8Z,11Z,14Z)); PE-NMe(24:1(15Z)/20:4(5Z,8Z,11Z,14Z)); PE-NMe2(24:1(15Z)/20:4(5Z,8Z,11Z,14Z)); Phosphorylcholine; PS(24:1(15Z)/20:4(5Z,8Z,11Z,14Z)); Pyrophosphate; S-Adenosylhomocysteine; S-Adenosylmethionine

References:
PMID 10493918, PMID 15489334, PMID 22673903, PMID 15057822, PMID 15632090